One subsystem of Lactobacillus reuteri strain CRL 1098 (Tjmoutinho/Lactobacillus), a genome-scale metabolic model of Limosilactobacillus reuteri: 3 reactions and 3 genes.
The model file names no subsystems; reactions are grouped by the subsystem or pathway that their identifiers have in BiGG, VMH, KEGG or MetaCyc, so a group may be only a fragment of its pathway.

reaction | equation | compartment | EC | gene rule | PMID
Oxalate:CoA ligase (AMP-forming) | ATP + CoA + Oxalate ⇌ PPi + AMP + Oxalyl-CoA | cytosol | 6.2.1.8 | 1598_._146_._peg_._616 | -
glycine synthase | NAD + Glycine + Tetrahydrofolate ⇌ NADH + CO2 + NH3 + 5-10-Methylenetetrahydrofolate | cytosol | 1.4.4.2, 1.8.1.4, 2.1.2.10 | 1598_._146_._peg_._1126 | -
hydroxypyruvate carboxy-lyase (glycolaldehyde-forming) | H+ + Hydroxypyruvate ⇌ CO2 + Glycolaldehyde | cytosol | 4.1.1.40 | 1598_._146_._peg_._1864 | -

Subsystem: Glyoxylate and dicarboxylate metabolism